380_genome (pavan-kumar-s/community_modelling): L-citrulline biosynthesis
Organism: an organism or community that the file does not name
7 reactions and 9 genes.

- H2O + L-Glutamine -> NH3 + L-Glutamate in the cytosol. L-Glutamine amidohydrolase (EC 6.3.5.5, 2.7.2.9), encoded by ((NODE_1_300417_303629 or NODE_16_7808_4653) and NODE_16_8878_7823 and NODE_18_24439_23831) or NODE_3_485627_487375.
- ATP + L-Glutamate <-> ADP + L-Glutamyl 5-phosphate in the cytosol. ATP:L-glutamate 5-phosphotransferase (EC 2.7.2.11), encoded by NODE_19_19914_19132.
- H+ + NADPH + L-Glutamyl 5-phosphate -> Phosphate + NADP + L-Glutamate5-semialdehyde in the cytosol. L-glutamate-5-semialdehyde:NADP+ 5-oxidoreductase (phosphorylating) (EC 1.2.1.41), encoded by NODE_19_18911_17730.
- L-Glutamate5-semialdehyde -> H2O + H+ + 1-Pyrroline-5-carboxylate in the cytosol. L-glutamate 5-semialdehyde dehydratase (spontaneous), no gene assigned.
- Carbamoylphosphate + Ornithine <-> Phosphate + H+ + Citrulline in the cytosol. Carbamoyl-phosphate:L-ornithine carbamoyltransferase (EC 2.1.3.3), encoded by NODE_11_104497_105480.
- NADPH + L-Glutamyl 1-phosphate -> Phosphate + NADP + L-Glutamate1-semialdehyde in the cytosol. (S)-4-Amino-5-oxopentanoate:NADP+ 5-oxidoreductase (EC 1.2.1.41), encoded by NODE_19_18911_17730.
- L-Proline + Ubiquinone-8 -> H+ + 1-Pyrroline-5-carboxylate + Ubiquinol-8 in the cytosol. proline oxidase (EC 1.5.1.2), encoded by NODE_1_227854_227066.

Genes: NODE_19_19914_19132, NODE_1_300417_303629, NODE_16_7808_4653, NODE_16_8878_7823, NODE_18_24439_23831, NODE_3_485627_487375, NODE_11_104497_105480, NODE_19_18911_17730, NODE_1_227854_227066